One subsystem of EMBL GEMs Roseomonas cervicalis ATCC 49957, a genome-scale metabolic model of Roseomonas cervicalis ATCC 49957: 15 reactions and 17 genes.
The model file names no subsystems; reactions are grouped by the subsystem or pathway that their identifiers have in BiGG, VMH, KEGG or MetaCyc, so a group may be only a fragment of its pathway.

1. Allantoate amidinohydrolase  reversible, EC 3.5.3.4
   Allantoate + H2O <-> (-)-Ureidoglycolate + Urea  (cytosol)
   Genes: WP_007002842.1

2. Histidinol-phosphatase, EC 3.1.3.15
   H2O + L-Histidinol phosphate -> L-Histidinol + Phosphate  (cytosol)
   Genes: WP_083854522.1

3. Histidinol dehydrogenase, EC 1.1.1.23
   H2O + L-Histidinol + 2 Nicotinamide adenine dinucleotide -> 3 H+ + L-Histidine + 2 Nicotinamide adenine dinucleotide - reduced  (cytosol)
   Genes: WP_007003068.1 or WP_007003973.1

4. Histidase r, EC 4.3.1.3
   L-Histidine -> Ammonium + Urocanate  (cytosol)
   Genes: WP_007002006.1

5. Urocanase, EC 4.2.1.49
   H2O + Urocanate -> 4-Imidazolone-5-propanoate  (cytosol)
   Genes: WP_007002007.1

6. Imidazolonepropionase, EC 3.5.2.7
   H2O + 4-Imidazolone-5-propanoate -> H+ + N-Formimidoyl-L-glutamate  (cytosol)
   Genes: WP_007002005.1

7. FORGLUIH, EC 3.5.3.13
   2 H+ + H2O + N-Formimidoyl-L-glutamate -> Ammonia + N-Formyl-L-glutamate  (cytosol)
   Genes: WP_007002009.1

8. N-Formyl-L-glutamate amidohydrolase, EC 3.5.1.68
   H2O + N-Formyl-L-glutamate -> Formate + L-Glutamate + 2 H+  (cytosol)
   Genes: WP_007003642.1

9. Phosphoribosylpyrophosphate synthetase, EC 2.7.6.1
   ATP + Alpha-D-Ribose 5-phosphate <-> AMP + H+ + 5-Phospho-alpha-D-ribose 1-diphosphate  (cytosol)
   Genes: WP_007003092.1

10. ATP phosphoribosyltransferase, EC 2.4.2.17
   ATP + 5-Phospho-alpha-D-ribose 1-diphosphate -> Diphosphate + 1-(5-Phosphoribosyl)-ATP  (cytosol)
   Genes: WP_007003974.1

11. Phosphoribosyl-ATP pyrophosphatase, EC 3.6.1.31
   H2O + 1-(5-Phosphoribosyl)-ATP -> H+ + Diphosphate + 1-(5-Phosphoribosyl)-AMP  (cytosol)
   Genes: WP_007002888.1 or WP_007004302.1

12. Phosphoribosyl-AMP cyclohydrolase, EC 3.5.4.19
   H2O + 1-(5-Phosphoribosyl)-AMP -> 1-(5-Phosphoribosyl)-5-[(5-phosphoribosylamino)methylideneamino]imidazole-4-carboxamide  (cytosol)
   Genes: WP_007002888.1

13. 1-(5-phosphoribosyl)-5-[(5-phosphoribosylamino)methylideneamino)imidazole-4-carboxamide isomerase, EC 5.3.1.16
   1-(5-Phosphoribosyl)-5-[(5-phosphoribosylamino)methylideneamino]imidazole-4-carboxamide <-> 5-[(5-phospho-1-deoxyribulos-1-ylamino)methylideneamino]-1-(5-phosphoribosyl)imidazole-4-carboxamide  (cytosol)
   Genes: WP_007004848.1

14. Imidazole-glycerol-3-phosphate synthase, EC 4.1.3.-
   L-Glutamine + 5-[(5-phospho-1-deoxyribulos-1-ylamino)methylideneamino]-1-(5-phosphoribosyl)imidazole-4-carboxamide -> 5-Amino-1-(5-Phospho-D-ribosyl)imidazole-4-carboxamide + D-erythro-1-(Imidazol-4-yl)glycerol 3-phosphate + L-Glutamate + H+  (cytosol)
   Genes: WP_007004301.1 or (WP_007004301.1 and WP_007004850.1)

15. Imidazoleglycerol-phosphate dehydratase, EC 4.2.1.19
   D-erythro-1-(Imidazol-4-yl)glycerol 3-phosphate -> H2O + 3-(Imidazol-4-yl)-2-oxopropyl phosphate  (cytosol)
   Genes: WP_007004852.1

Genes: WP_007002842.1, WP_007003974.1, WP_007002009.1, WP_007002006.1, WP_007003068.1, WP_007003973.1, WP_083854522.1, WP_007004301.1, WP_007004850.1, WP_007004852.1, WP_007002005.1, WP_007003642.1, WP_007002888.1, WP_007004302.1, WP_007004848.1, WP_007003092.1, WP_007002007.1

Subsystem: Histidine metabolism